Cardiolipin Biosynthesis CL(8:0/15:0/i-17:0/i-21:0) (PW233654)

Organism: Homo sapiens
Category: Metabolic

Description
Cardiolipin (CL) is an important component of the inner mitochondrial membrane where it constitutes about 20% of the total lipid composition. It is essential for the optimal function of numerous enzymes that are involved in mitochondrial energy metabolism (Wikipedia). Cardiolipin biosynthesis occurs mainly in the mitochondria, but there also exists an alternative synthesis route for CDP-diacylglycerol that takes place in the endoplasmic reticulum. This second route may supplement this pathway. All membrane-localized enzymes are coloured dark green in the image. First, dihydroxyacetone phosphate (or glycerone phosphate) from glycolysis is used by the cytosolic enzyme glycerol-3-phosphate dehydrogenase [NAD(+)] to synthesize sn-glycerol 3-phosphate. Second, the mitochondrial outer membrane enzyme glycerol-3-phosphate acyltransferase esterifies an acyl-group to the sn-1 position of sn-glycerol 3-phosphate to form 1-acyl-sn-glycerol 3-phosphate (lysophosphatidic acid or LPA). Third, the enzyme 1-acyl-sn-glycerol-3-phosphate acyltransferase converts LPA into phosphatidic acid (PA or 1,2-diacyl-sn-glycerol 3-phosphate) by esterifying an acyl-group to the sn-2 position of the glycerol backbone. PA is then transferred to the inner mitochondrial membrane to continue cardiolipin synthesis. Fourth, magnesium-dependent phosphatidate cytidylyltransferase catalyzes the conversion of PA into CDP-diacylglycerol. Fifth, CDP-diacylglycerol--glycerol-3-phosphate 3-phosphatidyltransferase synthesizes phosphatidylglycerophosphate (PGP). Sixth, phosphatidylglycerophosphatase and protein-tyrosine phosphatase dephosphorylates PGP to form phosphatidylglycerol (PG). Last, cardiolipin synthase catalyzes the synthesis of cardiolipin by transferring a phosphatidyl group from a second CDP-diacylglycerol to PG. It requires a divalent metal cation cofactor.

Reactions among these elements
1. Dihydroxyacetone phosphate + NADH => Glycerol 3-phosphate + NAD; catalysed by Glycerol-3-phosphate dehydrogenase [NAD(+)], cytoplasmic (GPD1)
2. Octanoyl-CoA + Glycerol 3-phosphate => Coenzyme A + LysoPA(8:0/0:0); catalysed by Glycerol-3-phosphate acyltransferase (GPAM)
3. LysoPA(8:0/0:0) + Pentadecanoyl-CoA => Coenzyme A + PA(8:0/15:0); catalysed by 1-Acyl-sn-glycerol-3-phosphate acyltransferase epsilon

Proteins
Glycerol-3-phosphate dehydrogenase [NAD(+)], cytoplasmic (GPD1, P21695); 1-Acyl-sn-glycerol-3-phosphate acyltransferase epsilon (AGPAT5, Q9NUQ2); Phosphatidate cytidylyltransferase 2 (CDS2, O95674); CDP-diacylglycerol--glycerol-3-phosphate 3-phosphatidyltransferase, mitochondrial (PGS1, Q32NB8); Phosphatidylglycerophosphatase and protein-tyrosine phosphatase 1 (PTPMT1, Q8WUK0); Cardiolipin synthase (CRLS1, Q9UJA2); Glycerol-3-phosphate acyltransferase

Genes in the diagram
GPAM

Metabolites
CDP-DG(i-17:0/i-21:0); Coenzyme A; Cytidine monophosphate; Cytidine triphosphate; Dihydroxyacetone phosphate; Glycerol 3-phosphate; Hydrogen Ion; LysoPA(8:0/0:0); NAD; NADH; Octanoyl-CoA; PA(8:0/15:0); Pentadecanoyl-CoA; PG(16:0/16:0); Phosphate; Pyrophosphate; Water